Path2Models BMID000000141268: Glutathione metabolism
Organism: Methanosphaera stadtmanae (strain ATCC 43021 / DSM 3091 / JCM 11832 / MCB-3)
1 reaction and 2 genes.
The model assigns no subsystems; reactions are grouped by the KEGG pathway of their KEGG reaction, so a group may be only a fragment of its pathway. Arrows are two-way because the pipeline did not curate directions.

- H(+) + L-gamma-glutamyl-L-cysteinate(1-) + ADP + phosphate <=> ATP + L-cysteine zwitterion + L-glutamate in the intracellular. L-glutamate:L-cysteine gamma-ligase (ADP-forming) (EC 6.3.2.2), encoded by gshAB or MetaCyc_GJEZ_528_MONOMER.

Genes: gshAB, MetaCyc_GJEZ_528_MONOMER